One subsystem of AGORA2 Campylobacter jejuni subsp jejuni 55037, a genome-scale metabolic model of Campylobacter jejuni subsp jejuni 55037, version 2.01: 10 reactions and 10 genes.

1. NAD Kinase, EC 2.7.1.23
   ATP + NAD+ -> ADP + H+ + NADP+  (cytosol)
   Genes: CJE12_RS08015

2. NAD kinase (dTTP), EC 2.7.1.23
   dTTP + NAD+ -> dTDP + H+ + NADP+  (cytosol)
   Genes: CJE12_RS08015

3. nicotinamide-nucleotide adenylyltransferase, EC 2.7.7.1, 2.7.7.18
   ATP + H+ + NMN -> NAD+ + Diphosphate  (cytosol)
   Genes: CJE12_RS03610

4. NMN phosphatase, EC 3.1.3.2
   ADP + H+ + NMN -> ATP + N-Ribosylnicotinamide  (cytosol)
   Genes: CJE12_RS08255

5. nicotinamidase, EC 3.5.1.19
   H2O + Nicotinamide -> Nicotinate + Ammonium  (cytosol)
   Genes: CJE12_RS06320

6. NAPRTase, EC 2.4.2.11
   H+ + Nicotinate + 5-Phospho-alpha-D-ribose 1-diphosphate -> Nicotinate D-ribonucleotide + Diphosphate  (cytosol)
   Genes: CJE12_RS07500 or WP_002866713.1 or WP_002876817.1

7. Nicotinate-Nucleotide Adenylyltransferase, EC 2.7.7.1, 2.7.7.18
   ATP + H+ + Nicotinate D-ribonucleotide -> Deamino-NAD+ + Diphosphate  (cytosol)
   Genes: 889218.3.918_4.peg

8. NAD synthase (nh3), EC 6.3.1.5, 6.3.5.1
   ATP + Deamino-NAD+ + Ammonium -> AMP + H+ + NAD+ + Diphosphate  (cytosol)
   Genes: 889218.3.1459.peg

9. NAD Synthase (Glutamine-Hydrolysing), EC 6.3.5.1
   ATP + Deamino-NAD+ + L-glutamine + H2O -> AMP + L-glutamate + H+ + NAD+ + Diphosphate  (cytosol)
   Genes: WP_002866405.1

10. Nicotinate-nucleotide dimethylbenzimidazole phosphoribosyltransferase, EC 2.4.2.21
   5,6-Dimethylbenzimidazole + Nicotinate D-ribonucleotide -> N1-(5-Phospho-alpha-D-ribosyl)-5,6-dimethylbenzimidazole + H+ + Nicotinate  (cytosol)

Subsystem: NAD metabolism